Vitamins & Cofactor Biosynthesis in an organism or community that the file does not name
Subsystem of BovataMiyake (maureencarey/paradigm), a genome-scale metabolic model of an organism or community that the file does not name. It holds 4 reactions and 1 gene.
The model file names no subsystems; reactions are grouped by the subsystem or pathway that their identifiers have in BiGG, VMH, KEGG or MetaCyc, so a group may be only a fragment of its pathway.

1. MDHi2, EC 1.1.1.37, 1.1.1.299
   H+ + NADH + Oxaloacetate -> L-Malate + NAD+  (cytoplasm)
   Genes: BOVATA_017000-t37_1-p1
   Rhea 21435, 21432; KEGG R00342; MetaNetX MNXR101439

2. MDHy, EC 1.1.1.82, 1.1.1.299
   L-Malate + NADP+ -> H+ + NADPH + Oxaloacetate  (cytoplasm)
   Genes: BOVATA_017000-t37_1-p1
   Rhea 10825, 10824; KEGG R00343; MetaNetX MNXR101444

3. SLDy, EC 1.1.1.272
   NADP+ + Sl L c -> 3-Sulfopyruvate + H+ + NADPH  (cytoplasm)
   Genes: BOVATA_017000-t37_1-p1
   KEGG R05694; MetaNetX MNXR104443

4. SLDxi2, EC 1.1.1.310
   3-Sulfopyruvate + H+ + NADH -> NAD+ + Sl L c  (cytoplasm)
   Genes: BOVATA_017000-t37_1-p1
   Rhea 28197, 28195; KEGG R05693; MetaNetX MNXR104442